One subsystem of Model Exported from COBRA Toolbox (emilpaulitz/PCM), a genome-scale metabolic model of Synechocystis sp. PCC 6803: 8 reactions and 8 genes.

- ATP + CoA + Succinate <=> ADP + Orthophosphate + Succinyl-CoA in the cytosol. succinyl-CoA synthetase (ADP-forming) (EC 6.2.1.5), encoded by COBRAProtein465 and COBRAProtein466.
- Fumarate + H2O <=> (S)-Malate in the cytosol. fumarase (EC 4.2.1.2), encoded by COBRAProtein467.
- (S)-Malate + NAD+ <=> H+ + NADH + Oxaloacetate in the cytosol. malate dehydrogenase (EC 1.1.1.37), encoded by COBRAProtein461.
- Acetyl-CoA + H2O + Oxaloacetate => Citrate + CoA + H+ in the cytosol. citrate synthase (EC 2.3.3.1), encoded by COBRAProtein471.
- Citrate <=> cis-Aconitate + H2O in the cytosol. aconitase I (EC 4.2.1.3), encoded by COBRAProtein463.
- cis-Aconitate + H2O <=> Isocitrate in the cytosol. aconitase II (EC 4.2.1.3), encoded by COBRAProtein463.
- Isocitrate + NADP+ => 2-Oxoglutarate + CO2 + NADPH in the cytosol. isocitrate dehydrogenase (NADP) (EC 1.1.1.42), encoded by COBRAProtein464.
- 2-Oxoglutarate + H+ => CO2 + Succinate semialdehyde in the cytosol. 2-Oxoglutarate carboxylyase (EC 4.1.1.71), encoded by COBRAProtein161.

Genes: COBRAProtein461, COBRAProtein463, COBRAProtein464, COBRAProtein465, COBRAProtein466, COBRAProtein467, COBRAProtein471, COBRAProtein161

Subsystem: Citrate cycle (TCA cycle)